Vitamin B12 metabolism in Klebsiella pneumoniae subsp pneumoniae KPNIH18
Subsystem of AGORA2 Klebsiella pneumoniae subsp pneumoniae KPNIH18, a genome-scale metabolic model of Klebsiella pneumoniae subsp pneumoniae KPNIH18, version 2.01. It holds 38 reactions and 36 genes.
Reactions are grouped by the subsystem they have in other AGORA2 strains.

1. Cobinamide adenyltransferase (CBIAT), EC 2.5.1.17
   ATP + Cobinamide + proton <-> Adenosyl cobinamide + triphosphate(5-)  (cytoplasm)
   Genes: KPNIH18_RS09720

2. adenosylcobinamide amidohydrolase (ADCOBASr), EC 3.5.1.90
   adenosyl-cobyric acid + 1-Aminopropan-2-ol <-> Adenosyl cobinamide + Water  (cytoplasm)
   Genes: WP_002898593.1

3. Adenosyl cobinamide kinase (ADOCBIK), EC 2.7.1.156
   Adenosyl cobinamide + ATP -> Adenosyl cobinamide phosphate + ADP + proton  (cytoplasm)
   Genes: KPNIH18_RS23120 or WP_002912697.1 or KPNIH18_RS21405 or WP_002888368.1

4. Adenosyl cobinamide phosphate guanyltransferase (ACBIPGT), EC 2.7.1.156
   Adenosyl cobinamide phosphate + GTP + proton -> Adenosine-GDP-cobinamide + Diphosphate  (cytoplasm)
   Genes: 1128952.3.983_35.peg

5. Adenosylcobalamin 5-phosphate synthase (ADOCBLS), EC 3.1.3.73
   Adenosine-GDP-cobinamide + N1-(alpha-D-ribosyl)-5,6-dimethylbenzimidazole -> Adenosylcobalamin + GMP + proton  (cytoplasm)
   Genes: 1128952.3.1722_37.peg

6. cob(I)alamin adenosyltransferase (CBLAT), EC 2.5.1.17
   ATP + Cob(I)alamin + proton <-> Adenosylcobalamin + triphosphate(5-)  (cytoplasm)

7. Adenosyl cobinamide kinase (GTP) (ADOCBIK2), EC 2.7.1.156
   Adenosyl cobinamide + GTP -> Adenosyl cobinamide phosphate + GDP + proton  (cytoplasm)
   Genes: KPNIH18_RS23120 or KPNIH18_RS21405 or WP_002912697.1 or WP_002888368.1

8. NADH cobIIalamin oxidoreductase (CBL2D), EC 1.16.1.4
   2 Cob(I)alamin + proton + Nicotinamide adenine dinucleotide <-> 2 Cob(II)alamin + Nicotinamide adenine dinucleotide - reduced  (cytoplasm)
   Genes: KPNIH18_RS17525

9. precorrin-3B C17-methyltransferase (CPC3MT), EC 2.1.1.131
   S-Adenosyl-L-methionine + cobalt-precorrin 3 -> S-Adenosyl-L-homocysteine + cobalt-precorrin 4  (cytoplasm)
   Genes: 1128952.3.992_9.peg or 1128952.3.993_9.peg

10. S adenosyl L methionine precorrin 1 C methyltransferase (P1CM)
   S-Adenosyl-L-methionine + Precorrin 1 <-> S-Adenosyl-L-homocysteine + dihydrosirohydrochlorin  (cytoplasm)
   Genes: KPNIH18_RS16695 or KPNIH18_RS23395

11. S adenosyl L methionine uroporphyrinogen III C methyltransferase (UPP3MT3)
   S-Adenosyl-L-methionine + Uroporphyrinogen III <-> S-Adenosyl-L-homocysteine + proton + Precorrin 1  (cytoplasm)
   Genes: KPNIH18_RS23395 or KPNIH18_RS16695

12. precorrin-2 C20-methyltransferase (PC20M), EC 2.1.1.130
   S-Adenosyl-L-methionine + dihydrosirohydrochlorin -> S-Adenosyl-L-homocysteine + proton + Precorrin 3 A  (cytoplasm)
   Genes: 1128952.3.989.peg

13. sirohydrochlorin dehydrogenase (NAD) (SHCHD2), EC 1.3.1.76, 2.1.1.107
   dihydrosirohydrochlorin + Nicotinamide adenine dinucleotide -> proton + Nicotinamide adenine dinucleotide - reduced + sirohydrochlorin  (cytoplasm)
   Genes: 1128952.3.2308_1.peg or 1128952.3.2308_1.peg or 1128952.3.927_1_2.peg or 1128952.3.927_1_2.peg

14. sirohydrochlorin cobaltochelatase, irreversible (SHCHCC2), EC 4.99.1.3
   Co2+ + sirohydrochlorin -> cobalt-precorrin 2 + proton  (cytoplasm)
   Genes: 1128952.3.990_3.peg

15. sirohydrochlorin ferrochelatase (SHCHF), EC 2.1.1.107, 1.3.1.76, 4.99.1.4
   Fe2+ + sirohydrochlorin -> 3 proton + Siroheme  (cytoplasm)
   Genes: KPNIH18_RS23085 or KPNIH18_RS16695 or KPNIH18_RS23395

16. precorrin-4 C11-methyltransferase (CPC4MT), EC 2.1.1.133
   S-Adenosyl-L-methionine + cobalt-precorrin 4 -> S-Adenosyl-L-homocysteine + cobalt-precorrin 5 + proton  (cytoplasm)

17. precorrin-5 C1-methyltransferase (CPC5MT), EC 2.1.1.-
   S-Adenosyl-L-methionine + cobalt-precorrin 5 + Water -> Acetaldehyde + S-Adenosyl-L-homocysteine + cobalt-precorrin 6 + proton  (cytoplasm)

18. precorrin-6A reductase (CPC6R), EC 1.3.1.54
   cobalt-precorrin 6 + proton + Nicotinamide adenine dinucleotide phosphate - reduced -> cobalt-dihydro-precorrin 6 + Nicotinamide adenine dinucleotide phosphate  (cytoplasm)
   Genes: 1128952.3.991_15.peg

19. precorrin-6Y C5,15-methyltransferase (decarboxylating) (CPC6MT), EC 2.1.1.132
   2 S-Adenosyl-L-methionine + cobalt-dihydro-precorrin 6 -> 2 S-Adenosyl-L-homocysteine + Carbon dioxide + cobalt-precorrin 8 + proton  (cytoplasm)
   Genes: 1128952.3.996_21.peg

20. precorrin-8X methylmutase (CPC8MM), EC 5.4.1.2
   cobalt-precorrin 8 <-> Cobyrinate  (cytoplasm)
   Genes: 1128952.3.998_24.peg

21. Cob(II)yrinate a,c-diamide synthase (glutamine-hydrolysing) (CYRDAS), EC 6.3.1.-
   2 ATP + Cobyrinate + 2 L-glutamine + Water -> 2 ADP + Cob(II)yrinate a,c diamide + 2 L-glutamate + proton + Diphosphate  (cytoplasm)
   Genes: 1128952.3.1000_27.peg

22. cob(II)yrinic acid a,c-diamide reductase (CYRDAR), EC 1.16.8.1
   2 Cob(II)yrinate a,c diamide + Nicotinamide adenine dinucleotide - reduced -> 2 Cob(I)yrinate a,c diamide + proton + Nicotinamide adenine dinucleotide  (cytoplasm)

23. cob(I)yrinic acid a,c-diamide adenosyltransferase (CYRDAAT), EC 2.5.1.17
   ATP + Cob(I)yrinate a,c diamide + proton -> Adenosyl cobyrinate diamide + triphosphate(5-)  (cytoplasm)
   Genes: 1128952.3.2138_30.peg or 1128952.3.3754_31.peg or 1128952.3.555_30.peg

24. adenosylcobyric acid synthase (glutamine-hydrolysing) (ADCYRS), EC 6.3.5.10
   Adenosyl cobyrinate diamide + 4 ATP + 4 L-glutamine + 4 Water -> adenosyl-cobyric acid + 4 ADP + 4 L-glutamate + 4 proton + 4 hydrogenphosphate  (cytoplasm)
   Genes: 1128952.3.984.peg

25. adenosylcobinamide-phosphate synthase (ADCPS1), EC 6.3.1.10
   adenosyl-cobyric acid + 1-Aminopropan-2-ol + ATP -> Adenosyl cobinamide + ADP + proton + hydrogenphosphate  (cytoplasm)
   Genes: 1128952.3.3420.peg

26. adenosylcobinamide-phosphate synthase (ADCPS2), EC 6.3.1.10
   adenosyl-cobyric acid + D-1-Aminopropan-2-ol O-phosphate + ATP -> Adenosyl cobinamide phosphate + ADP + proton + hydrogenphosphate  (cytoplasm)
   Genes: 1128952.3.999_33.peg

27. Precorrin-5 C1-methyltransferase, step 2 (CPC5MT2)
   S-Adenosyl-L-methionine + Cobalt-precorrin-5b -> S-Adenosyl-L-homocysteine + cobalt-precorrin 6  (cytoplasm)
   Genes: 1128952.3.997_13.peg

28. Oxygen Independent coproporphyrinogen-III oxidase (CPPPGO2), EC 1.3.99.22
   2 S-Adenosyl-L-methionine + Coproporphyrinogen III -> 2 Carbon dioxide + 2 5-Deoxyadenosine + 2 L-methionine + Protoporphyrinogen IX  (cytoplasm)
   Genes: KPNIH18_RS10460

29. protoporphyrinogen oxidase (anaerobic) (PPPGO3), EC 1.3.3.4
   3 Fumarate + Protoporphyrinogen IX -> Protoporphyrin + 3 Succinate  (cytoplasm)
   Genes: KPNIH18_RS05675

30. L threonine kinase (LTHRK), EC 2.7.1.177
   ATP + L-threonine -> ADP + proton + L-Threonine O-3-phosphate  (cytoplasm)

31. threonine-phosphate decarboxylase (THRPD), EC 4.1.1.81
   proton + L-Threonine O-3-phosphate -> D-1-Aminopropan-2-ol O-phosphate + Carbon dioxide  (cytoplasm)
   Genes: 1128952.3.2129.peg

32. precorrin-3B C17-methyltransferase (PC17M), EC 2.1.1.131
   S-Adenosyl-L-methionine + Precorrin 3B -> S-Adenosyl-L-homocysteine + 3 proton + Precorrin 4  (cytoplasm)
   Genes: 1128952.3.992_9.peg or 1128952.3.993_9.peg

33. precorrin-4 C11-methyltransferase (PC11M), EC 2.1.1.133
   S-Adenosyl-L-methionine + Precorrin 4 -> S-Adenosyl-L-homocysteine + proton + Precorrin 5  (cytoplasm)
   Genes: 1128952.3.994.peg

34. precorrin-6A reductase (PC6AR), EC 1.3.1.54
   proton + Nicotinamide adenine dinucleotide phosphate - reduced + Precorrin 6A -> Nicotinamide adenine dinucleotide phosphate + Precorrin 6B  (cytoplasm)
   Genes: 1128952.3.991_15.peg

35. precorrin-6Y C5,15-methyltransferase (decarboxylating) (PC6YM), EC 2.1.1.132
   2 S-Adenosyl-L-methionine + Precorrin 6B -> 2 S-Adenosyl-L-homocysteine + Carbon dioxide + 2 proton + Precorrin 8  (cytoplasm)
   Genes: 1128952.3.995_17.peg

36. precorrin-8X methylmutase (PC8XM), EC 5.4.1.2
   proton + Precorrin 8 -> Hydrogenobyrinate  (cytoplasm)
   Genes: 1128952.3.998_24.peg

37. Hydrogenobyrinate  <=> Hydrogenobyrinate a,c diamide (R05224), EC 6.3.5.9, 6.3.5.11
   2 ATP + 2 L-glutamine + Water + Hydrogenobyrinate -> 2 ADP + 2 L-glutamate + proton + Hydrogenobyrinate a,c diamide + Diphosphate  (cytoplasm)
   Genes: 1128952.3.1000_27.peg

38. alpha-ribazole 5-phosphate phosphatase (RZ5PP), EC 3.1.3.-
   N1-(5-Phospho-alpha-D-ribosyl)-5,6-dimethylbenzimidazole + Water -> hydrogenphosphate + N1-(alpha-D-ribosyl)-5,6-dimethylbenzimidazole  (cytoplasm)
   Genes: KPNIH18_RS19060 or WP_002894359.1